One subsystem of 2702.458 (emmamglass/bacterialvaginosis_interactions), a genome-scale metabolic model of Gardnerella vaginalis: 4 reactions and 3 genes.
The model file names no subsystems; reactions are grouped by the subsystem or pathway that their identifiers have in BiGG, VMH, KEGG or MetaCyc, so a group may be only a fragment of its pathway.
Gene identifiers with a prefix, such as gvg:HMPREF0421_21230, appear to be sequence matches in KEGG and can belong to other species.

- ATP + Propionyl-CoA + H2CO3 => D-methylmalonyl-CoA + ADP + Phosphate + H+ in the cytosol. Propionyl-Coa Carboxylase (EC 6.4.1.3), encoded by gvg:HMPREF0421_21230 or gvh:HMPREF9231_0304.
- 2-Oxoglutarate + L-Valine <=> L-Glutamate + 3-Methyl-2-oxobutanoate in the cytosol. Valine Transaminase (EC 2.6.1.42, 2.6.1.6), encoded by gvh:HMPREF9231_0841.
- L-Isoleucine + 2-Oxoglutarate <=> 3MOP + L-Glutamate in the cytosol. Isoleucine Transaminase (EC 2.6.1.42), encoded by gvh:HMPREF9231_0841.
- L-Leucine + 2-Oxoglutarate <=> 4MOP + L-Glutamate in the cytosol. BRANCHED-CHAINAMINOTRANSFERLEU-RXN (EC 2.6.1.42, 2.6.1.6, 2.6.1.67), encoded by gvh:HMPREF9231_0841.

Genes: gvg:HMPREF0421_21230, gvh:HMPREF9231_0304, gvh:HMPREF9231_0841

Subsystem: Valine, leucine and isoleucine degradation